317018.4 (emmamglass/ProbioticsAndWomensHealth): alpha-Linolenic acid metabolism
Organism: Nesterenkonia sandarakina
6 reactions and 3 genes.
The model file names no subsystems; reactions are grouped by the subsystem or pathway that their identifiers have in BiGG, VMH, KEGG or MetaCyc, so a group may be only a fragment of its pathway.
Gene identifiers with a prefix, such as acry:AC20117_01625, appear to be sequence matches in KEGG and can belong to other species.

reaction | equation | compartment | EC | gene rule | PMID
rxn07689_c: rxn07689 | (+)-7-Isojasmonic acid CoA + Acetyl-CoA <=> 3-Oxo-OPC4-CoA + CoA | cytosol | 2.3.1.16 | acry:AC20117_01625 or cef:CE0673 | -
rxn07681_c: rxn07681 | OPC6-CoA + Acetyl-CoA <=> 3-Oxo-OPC8-CoA + CoA | cytosol | 2.3.1.16 | acry:AC20117_01625 or cef:CE0673 | -
rxn07685_c: rxn07685 | OPC4-CoA + Acetyl-CoA <=> 3-Oxo-OPC6-CoA + CoA | cytosol | 2.3.1.16 | acry:AC20117_01625 or cef:CE0673 | -
rxn07686_c: rxn07686 | FAD + OPC4-CoA <=> trans-2-Enoyl-OPC4-CoA + FADH2 | cytosol | 1.3.3.6 | arm:ART_0691 | -
rxn07678_c: rxn07678 | OPC8-CoA + FAD <=> trans-2-Enoyl-OPC8-CoA + FADH2 | cytosol | 1.3.3.6 | arm:ART_0691 | -
rxn07682_c: rxn07682 | FAD + OPC6-CoA <=> trans-2-Enoyl-OPC6-CoA + FADH2 | cytosol | 1.3.3.6 | arm:ART_0691 | -

Genes: acry:AC20117_01625, cef:CE0673, arm:ART_0691